filtered-Reactions.tbl (DriesClose/Validation-PaRMMoSaHN): 1,5-anhydrofructose degradation
Organism: an organism or community that the file does not name
7 reactions and 3 genes.

reaction | equation | compartment | EC | gene rule | PMID
D-glucose-6-phosphate aldose-ketose-isomerase | D-glucose-6-phosphate <=> D-fructose-6-phosphate | cytosol | 5.3.1.9 | MAHDIM_12300 | -
D-mannose-6-phosphate aldose-ketose-isomerase | D-mannose-6-phosphate <=> D-fructose-6-phosphate | cytosol | 5.3.1.8 | MAHDIM_04595 | -
beta-D-Glucose 6-phosphate ketol-isomerase | beta-D-Glucose 6-phosphate <=> D-fructose-6-phosphate | cytosol | 5.3.1.9 | MAHDIM_12300 | -
ATP:D-mannose 6-phosphotransferase | ATP + D-Mannose => H+ + ADP + D-mannose-6-phosphate | cytosol | 2.7.1.7 | MAHDIM_11645 | -
D-mannose-6-phosphate aldose-ketose-isomerase | D-mannose-6-phosphate <=> 6-O-phosphonato-beta-D-fructofuranose | cytosol | 5.3.1.8 | MAHDIM_04595 | -
alpha-D-Glucose 6-phosphate ketol-isomerase | 6-O-phosphonato-alpha-D-glucopyranose <=> 6-O-phosphonato-beta-D-fructofuranose | cytosol | 5.3.1.9 | MAHDIM_12300 | -
alpha-D-Glucose 6-phosphate ketol-isomerase | D-glucose-6-phosphate <=> beta-D-Glucose 6-phosphate | cytosol | 5.3.1.9 | MAHDIM_12300 | -